One subsystem of Path2Models BMID000000140583, a genome-scale metabolic model of Burkholderia mallei (strain SAVP1): 7 reactions and 11 genes.
The model assigns no subsystems; reactions are grouped by the KEGG pathway of their KEGG reaction, so a group may be only a fragment of its pathway. Arrows are two-way because the pipeline did not curate directions.

- H2O + NADP(+) + 2,5-dioxopentanoate <=> 2 H(+) + 2-oxoglutarate + NADPH in the intracellular. 2,5-dioxopentanoate:NADP+ 5-oxidoreductase (EC 1.2.1.-, 1.2.1.26, 1.2.1.3), encoded by BMASAVP1_0311 or BMASAVP1_0566 or BMASAVP1_A1793 or BMASAVP1_A2278 or BMASAVP1_A3320.
- ascorbate + Protein N(pi)-phospho-L-histidine <=> Protein histidine + L-ascorbate-6-phosphate in the intracellular. R07671 (EC 2.7.1.69), encoded by BMASAVP1_A0187.
- pyruvate + 2-hydroxy-3-oxopropanoate <=> 2-dehydro-3-deoxy-D-glucarate(2-) in the intracellular. R03277 (EC 4.1.2.20), encoded by BMASAVP1_A2791.
- pyruvate + 2-hydroxy-3-oxopropanoate <=> 5-dehydro-4-deoxy-D-glucarate(2-) in the intracellular. 5-Dehydro-4-deoxy-D-glucarate tartronate-semialdehyde-lyase (EC 4.1.2.20), encoded by BMASAVP1_A2791.
- H2O + L-gulono-1,4-lactone <=> H(+) + L-gulonate in the intracellular. L-Gulono-1,4-lactone lactonohydrolase (EC 3.1.1.17, 3.1.1.25), encoded by BMASAVP1_1190 or MetaCyc_GHFL_4721_MONOMER.
- H2O + UDP-D-glucose(2-) + 2 NAD(+) <=> 3 H(+) + 2 NADH(2-) + UDP-alpha-D-glucuronate(3-) in the intracellular. UDP-glucose:NAD+ 6-oxidoreductase (EC 1.1.1.22), encoded by BMASAVP1_A2567 or MetaCyc_GHFL_2567_MONOMER.
- 3 H(+) + NADH(2-) + D-glucarate <=> D-glucurono-6,3-lactone + 2 H2O + NAD(+) in the intracellular. D-Glucuronolactone:NAD+ oxidoreductase (EC 1.2.1.3), encoded by BMASAVP1_0311 or BMASAVP1_0566 or BMASAVP1_A1793 or BMASAVP1_A2278 or BMASAVP1_A3320.

Genes: BMASAVP1_A2567, MetaCyc_GHFL_2567_MONOMER, BMASAVP1_0311, BMASAVP1_0566, BMASAVP1_A1793, BMASAVP1_A2278, BMASAVP1_A3320, BMASAVP1_A0187, BMASAVP1_A2791, BMASAVP1_1190, MetaCyc_GHFL_4721_MONOMER

Subsystem: Ascorbate and aldarate metabolism